GCA_900475675.1 (dienerlab/2026_strain_course): 1,5-anhydrofructose degradation
Organism: an organism or community that the file does not name
7 reactions and 3 genes.

1. D-glucose-6-phosphate aldose-ketose-isomerase (rxn00558_c0), EC 5.3.1.9
   D-glucose-6-phosphate <-> D-fructose-6-phosphate  (cytosol)
   Genes: LS483403_1_1627

2. D-mannose-6-phosphate aldose-ketose-isomerase (rxn00559_c0), EC 5.3.1.8
   D-mannose-6-phosphate <-> D-fructose-6-phosphate  (cytosol)
   Genes: LS483403_1_157

3. beta-D-Glucose 6-phosphate ketol-isomerase (rxn02380_c0), EC 5.3.1.9
   beta-D-Glucose 6-phosphate <-> D-fructose-6-phosphate  (cytosol)
   Genes: LS483403_1_1627

4. ATP:D-mannose 6-phosphotransferase (rxn00975_c0), EC 2.7.1.1, 2.7.1.2
   ATP + D-Mannose -> H+ + ADP + D-mannose-6-phosphate  (cytosol)
   Genes: LS483403_1_431

5. D-mannose-6-phosphate aldose-ketose-isomerase (rxn15270_c0), EC 5.3.1.8
   D-mannose-6-phosphate <-> 6-O-phosphonato-beta-D-fructofuranose  (cytosol)
   Genes: LS483403_1_157

6. alpha-D-Glucose 6-phosphate ketol-isomerase (rxn15364_c0), EC 5.3.1.9
   6-O-phosphonato-alpha-D-glucopyranose <-> 6-O-phosphonato-beta-D-fructofuranose  (cytosol)
   Genes: LS483403_1_1627

7. alpha-D-Glucose 6-phosphate ketol-isomerase (rxn01977_c0), EC 5.3.1.9
   D-glucose-6-phosphate <-> beta-D-Glucose 6-phosphate  (cytosol)
   Genes: LS483403_1_1627

Genes: LS483403_1_1627, LS483403_1_157, LS483403_1_431